Isobutyryl-CoA to Propionyl-CoA Module|Isoleucine degradation|Branched chain amino acid degradation regulons in an organism or community that the file does not name
Subsystem of AAA028E20Balanced (celawson87/reverseEcology), a genome-scale metabolic model of an organism or community that the file does not name. It holds 8 reactions and 1 gene.

reaction | equation | compartment | EC | gene rule | PMID
rxn06510: Lauroyl-CoA:acetyl-CoA C-acyltransferase | Acetyl-CoA + Lauroyl-CoA ⇌ CoA + 3-Oxotetradecanoyl-CoA | cytoplasm | 2.3.1.16 | AAA028E20_AnnotatedGenome.CDS.1693 | -
rxn03248: Hexanoyl-CoA:acetyl-CoA C-acyltransferase | Acetyl-CoA + Hexanoyl-CoA ⇌ CoA + 3-Oxooctanoyl-CoA | cytoplasm | 2.3.1.16 | AAA028E20_AnnotatedGenome.CDS.1693 | -
rxn00676: Propanoyl-CoA:acetyl-CoA C-acyltransferase | Acetyl-CoA + Propionyl-CoA ⇌ CoA + 2-Methylacetoacetyl-CoA | cytoplasm | 2.3.1.16 | AAA028E20_AnnotatedGenome.CDS.1693 | -
rxn02804: myristoyl-CoA:acetylCoA C-myristoyltransferase | Acetyl-CoA + Myristoyl-CoA ⇌ CoA + 3-Oxopalmitoyl-CoA | cytoplasm | 2.3.1.16, 2.3.1.155 | AAA028E20_AnnotatedGenome.CDS.1693 | -
rxn00874: Acetyl-CoA:acetyl-CoA C-acetyltransferase | Acetyl-CoA + Butyryl-CoA ⇌ CoA + 3-Oxohexanoyl-CoA | cytoplasm | 2.3.1.9, 2.3.1.16 | AAA028E20_AnnotatedGenome.CDS.1693 | -
rxn03243: Decanoyl-CoA:acetyl-CoA C-acyltransferase | Acetyl-CoA + Decanoyl-CoA ⇌ CoA + 3-Oxododecanoyl-CoA | cytoplasm | 2.3.1.16 | AAA028E20_AnnotatedGenome.CDS.1693 | -
rxn00178: Acetyl-CoA:acetyl-CoA C-acetyltransferase | 2 Acetyl-CoA ⇌ CoA + Acetoacetyl-CoA | cytoplasm | 2.3.1.16, 2.3.1.9 | AAA028E20_AnnotatedGenome.CDS.1693 | -
rxn02680: Octanoyl-CoA:acetyl-CoA C-acyltransferase | Acetyl-CoA + Octanoyl-CoA ⇌ CoA + 3-Oxodecanoyl-CoA | cytoplasm | 2.3.1.16 | AAA028E20_AnnotatedGenome.CDS.1693 | -